One subsystem of AGORA2 Salmonella enterica subsp enterica serovar Montevideo str CT 02035327, a genome-scale metabolic model of Salmonella enterica subsp enterica serovar Montevideo str CT 02035327, version 2.01: 17 reactions and 9 genes.

1. 8-amino-7-oxononanoate synthase, EC 2.3.1.47
   L-alanine + H+ + Pimeloyl-CoA ⇌ 8-Amino-7-oxononanoate + CO2 + CoA  (cytosol)

2. adenosylmethionine-8-amino-7-oxononanoate transaminase, EC 2.6.1.62
   8-Amino-7-oxononanoate + S-Adenosyl-L-methionine ⇌ S-Adenosyl-4-methylthio-2-oxobutanoate + 7,8-Diaminononanoate  (cytosol)
   Genes: 882862.3.3472.peg

3. dethiobiotin synthase, EC 6.3.3.3
   ATP + CO2 + 7,8-Diaminononanoate → ADP + Dethiobiotin + 3 H+ + phosphate  (cytosol)
   Genes: 882862.3.3476.peg or 882862.3.648.peg

4. Biotin synthase, EC 2.8.1.6
   S-Adenosyl-L-methionine + Dethiobiotin + Sulfur → Biotin + 5-Deoxyadenosine + H+ + L-methionine  (cytosol)
   Genes: 882862.3.3473.peg

5. Biotin sulfoxide reductase, EC 1.-.-.-
   d-biotin d-sulfoxide + H+ + NADH → Biotin + H2O + NAD+  (cytosol)
   Genes: SEEM5327_RS36945

6. Biotin sulfoxide reductase, EC 1.-.-.-
   d-biotin d-sulfoxide + H+ + NADPH → Biotin + H2O + NADP+  (cytosol)
   Genes: SEEM5327_RS36945

7. biotin-carboxyl-carrier-protein:carbon-dioxide ligase (ADP-forming)
   Holocarboxylase (biotin covalent bound to Lys residue of apoC) + ATP + Bicarbonate → ADP + Carboxybiotin-carboxyl-carrier protein + H+ + phosphate  (cytosol)
   Genes: SEEM5327_RS42080 and unknown gene and SEEM5327_RS30500 and SEEM5327_RS42075

8. Malonyl-CoA methyltransferase BioC, EC 2.1.1.197
   S-Adenosyl-L-methionine + Malonyl-CoA → S-Adenosyl-L-homocysteine + Malonyl-CoA methyl ester  (cytosol)

9. Malonyl-CoA condensation catalyzed by FabH
   H+ + Malonyl-[acyl-carrier protein] + Malonyl-CoA methyl ester → 3-ketoglutaryl-ACP methyl ester + CO2 + CoA  (cytosol)

10. 3-ketoacyl-ACP-reductase (FabG)
   3-ketoglutaryl-ACP methyl ester + H+ + NADPH → 3-hydroxyglutaryl-ACP methyl ester + NADP+  (cytosol)

11. 3-hydroxyacyl-ACP-dehydratase (FabZ)
   3-hydroxyglutaryl-ACP methyl ester → Enoylglutaryl-ACP methyl ester + H2O  (cytosol)

12. Enoyl-ACP-reductase (FabI)
   Enoylglutaryl-ACP methyl ester + H+ + NADPH → Glutaryl-ACP methyl ester + NADP+  (cytosol)

13. Glutaryl-ACP condensation catalyzed by FabB or FabF
   Glutaryl-ACP methyl ester + H+ + Malonyl-[acyl-carrier protein] → 3-ketopimeloyl-ACP methyl ester + acyl carrier protein + CO2  (cytosol)

14. 3-ketoacyl-ACP-reductase (FabG)
   3-ketopimeloyl-ACP methyl ester + H+ + NADPH → 3-hydroxypimeloyl-ACP methyl ester + NADP+  (cytosol)

15. 3-hydroxyacyl-ACP-dehydratase (FabZ)
   3-hydroxypimeloyl-ACP methyl ester → Enoylpimeloyl-ACP methyl ester + H2O  (cytosol)

16. Enoyl-ACP-reductase (FabI)
   Enoylpimeloyl-ACP methyl ester + H+ + NADPH → NADP+ + Pimeloyl-ACP methyl ester  (cytosol)

17. Cleavage of ester from pimeloyl-ACP methyl ester (BioH), EC 3.1.1.85
   H2O + Pimeloyl-ACP methyl ester → H+ + methanol + Pimeloyl-ACP  (cytosol)
   Genes: 882862.3.2994_4.peg

Genes: 882862.3.3472.peg, SEEM5327_RS36945, SEEM5327_RS42080, SEEM5327_RS30500, SEEM5327_RS42075, 882862.3.3473.peg, 882862.3.3476.peg, 882862.3.648.peg, 882862.3.2994_4.peg

Subsystem: Biotin metabolism